1512.0 (lanl/friendlyNets): Fatty Acid Degradation
Organism: [Clostridium] symbiosum
11 reactions and 13 genes.
The model file names no subsystems; reactions are grouped by the subsystem or pathway that their identifiers have in BiGG, VMH, KEGG or MetaCyc, so a group may be only a fragment of its pathway.

reaction | equation | compartment | EC | gene rule | PMID
Octanoyl-CoA:oxygen 2-oxidoreductase | FAD + Octanoyl-CoA + H+ <=> FADH2 + (2E)-Octenoyl-CoA | cytosol | 1.3.3.6, 1.3.99.-, 1.3.99.13 | BDF26722.1 or BDF26678.1 or BDF26426.1 or BDF22962.1 | -
(S)-3-Hydroxybutanoyl-CoA:NAD+ oxidoreductase | NAD + (S)-3-Hydroxybutyryl-CoA <=> NADH + H+ + Acetoacetyl-CoA | cytosol | 1.1.1.211, 1.1.1.35 | BDF26507.1 or BDF23531.1 or BDF26716.1 or BDF26679.1 or BDF26105.1 or BDF23052.1 | -
Acetyl-CoA:acetyl-CoA C-acetyltransferase | 2 Acetyl-CoA <=> CoA + Acetoacetyl-CoA | cytosol | 2.3.1.9 | BDF22841.1 or BDF26508.1 or BDF22841.1 or BDF26508.1 | -
Lauroyl-CoA:(acceptor) 2,3-oxidoreductase | Lauroyl-CoA + FAD + H+ <=> (2E)-Dodecenoyl-CoA + FADH2 | cytosol | 1.3.3.6, 1.3.99.-, 1.3.99.13 | BDF26722.1 or BDF26678.1 or BDF26426.1 or BDF22962.1 | -
Decanoyl-CoA:(acceptor) 2,3-oxidoreductase | Decanoyl-CoA + FAD + H+ <=> FADH2 + (2E)-Decenoyl-CoA | cytosol | 1.3.3.6, 1.3.99.-, 1.3.99.13 | BDF26722.1 or BDF26678.1 or BDF26426.1 or BDF22962.1 | -
Glutaryl-CoA:(acceptor) 2,3-oxidoreductase (decarboxylating) | Glutaryl-CoA + FAD + H+ => CO2 + Crotonyl-CoA + FADH2 | cytosol | 1.3.99.7 | BDF26722.1 | -
Butanoyl-CoA:oxygen 2-oxidoreductase | Crotonyl-CoA + FADH2 => Butyryl-CoA + FAD + H+ | cytosol | 1.3.3.6, 1.3.8.1, 1.3.99.- | BDF26722.1 or BDF26678.1 or BDF26426.1 or BDF22962.1 or BDF22832.1 | -
(S)-3-Hydroxybutanoyl-CoA hydro-lyase | (S)-3-Hydroxybutyryl-CoA <=> H2O + Crotonyl-CoA | cytosol | 4.2.1.-, 4.2.1.17, 4.2.1.55 | BDF23531.1 or BDF26716.1 or BDF26679.1 or BDF26105.1 or BDF23052.1 | -
Tetradecanoyl-CoA:(acceptor) 2,3-oxidoreductase | FAD + H+ + Myristoyl-CoA <=> (2E)-Tetradecenoyl-CoA + FADH2 | cytosol | 1.3.3.6, 1.3.99.-, 1.3.99.13 | BDF26722.1 | -
Palmitoyl-CoA:oxygen 2-oxidoreductase | FAD + H+ + Palmitoyl-CoA <=> FADH2 + (2E)-Hexadecenoyl-CoA | cytosol | 1.3.3.6, 1.3.8.9, 1.3.99.- | BDF26722.1 or BDF26678.1 or BDF26426.1 or BDF22962.1 | -
Hexanoyl-CoA:(acceptor) 2,3-oxidoreductase | FAD + H+ + Hexanoyl-CoA <=> (2E)-Hexenoyl-CoA + FADH2 | cytosol | 1.3.3.6, 1.3.8.1, 1.3.99.- | BDF26722.1 or BDF26678.1 or BDF26426.1 or BDF22962.1 | -

Genes: BDF26722.1, BDF26678.1, BDF26426.1, BDF22962.1, BDF26507.1, BDF23531.1, BDF26716.1, BDF26679.1, BDF26105.1, BDF23052.1, BDF22841.1, BDF26508.1, BDF22832.1